Cardiolipin Biosynthesis CL(i-14:0/15:0/15:0/i-17:0) (SMP0680755)

Organism: Rattus norvegicus
Category: Metabolite Pathway / Metabolic
Propagated by homology from SMP0232963

Description
Cardiolipin (CL) is an important component of the inner mitochondrial membrane where it constitutes about 20% of the total lipid composition. It is essential for the optimal function of numerous enzymes that are involved in mitochondrial energy metabolism (Wikipedia). Cardiolipin biosynthesis occurs mainly in the mitochondria, but there also exists an alternative synthesis route for CDP-diacylglycerol that takes place in the endoplasmic reticulum. This second route may supplement this pathway. All membrane-localized enzymes are coloured dark green in the image. First, dihydroxyacetone phosphate (or glycerone phosphate) from glycolysis is used by the cytosolic enzyme glycerol-3-phosphate dehydrogenase [NAD(+)] to synthesize sn-glycerol 3-phosphate. Second, the mitochondrial outer membrane enzyme glycerol-3-phosphate acyltransferase esterifies an acyl-group to the sn-1 position of sn-glycerol 3-phosphate to form 1-acyl-sn-glycerol 3-phosphate (lysophosphatidic acid or LPA). Third, the enzyme 1-acyl-sn-glycerol-3-phosphate acyltransferase converts LPA into phosphatidic acid (PA or 1,2-diacyl-sn-glycerol 3-phosphate) by esterifying an acyl-group to the sn-2 position of the glycerol backbone. PA is then transferred to the inner mitochondrial membrane to continue cardiolipin synthesis. Fourth, magnesium-dependent phosphatidate cytidylyltransferase catalyzes the conversion of PA into CDP-diacylglycerol. Fifth, CDP-diacylglycerol--glycerol-3-phosphate 3-phosphatidyltransferase synthesizes phosphatidylglycerophosphate (PGP). Sixth, phosphatidylglycerophosphatase and protein-tyrosine phosphatase dephosphorylates PGP to form phosphatidylglycerol (PG). Last, cardiolipin synthase catalyzes the synthesis of cardiolipin by transferring a phosphatidyl group from a second CDP-diacylglycerol to PG. It requires a divalent metal cation cofactor.

References
PMID 15057822, PMID 22673903, PMID 15489334, PMID 15632090